Vitamin B6 metabolism in Desulfovibrio desulfuricans ND132
Subsystem of Path2Models BMID000000140396, a genome-scale metabolic model of Desulfovibrio desulfuricans ND132. It holds 19 reactions and 13 genes.
The model assigns no subsystems; reactions are grouped by the KEGG pathway of their KEGG reaction, so a group may be only a fragment of its pathway. Arrows are two-way because the pipeline did not curate directions.

reaction | equation | compartment | EC | gene rule | PMID
pyridoxine 5'-phosphate synthase | H(+) + 2 H2O + pyridoxine 5'-phosphate(2-) + phosphate ⇌ 3-ammonio-2-oxopropyl phosphate(1-) + 1-deoxy-D-xylulose 5-phosphate(2-) | intracellular | 2.6.99.2 | DND132_0358 or MetaCyc_GH21_368_MONOMER | -
R07406 | 2 H(+) + (2S)-2-amino-3-oxo-4-(phosphonatooxy)butanoate ⇌ 3-ammonio-2-oxopropyl phosphate(1-) + CO(2) | intracellular | 1.1.1.262 | - | -
2-(Acetamidomethylene)succinate amidohydrolase (deaminating, decarboxylating) | H(+) + 2-(acetamidomethylidene)succinate(2-) + 2 H2O ⇌ CO(2) + NH4(+) + 4-oxobutanoate + acetate | intracellular | 3.5.1.29 | - | -
3-Hydroxy-2-methylpyridine-4,5-dicarboxylate 4-carboxy-lyase | H(+) + 5-hydroxy-6-methylpyridine-3,4-dicarboxylate ⇌ CO(2) + 5-hydroxy-6-methylpyridine-3-carboxylate | intracellular | 4.1.1.51 | - | -
3-hydroxy-2-methylpyridine-5-carboxylate,NADPH:oxygen oxidoreductase (decyclizing) | 5-hydroxy-6-methylpyridine-3-carboxylate + dioxygen + NADPH ⇌ 2-(acetamidomethylidene)succinate(2-) + NADP(+) | intracellular | 1.14.12.4 | - | -
Pyridoxamine-5'-phosphate:oxygen oxidoreductase (deaminating) | H2O + pyridoxamine 5'-phosphate(1-) + dioxygen ⇌ NH4(+) + pyridoxal 5'-phosphate + hydrogen peroxide | intracellular | 1.4.3.5 | MetaCyc_GH21_3047_MONOMER or MetaCyc_GH21_3286_MONOMER | -
Pyridoxine 5-phosphate:oxygen oxidoreductase | dioxygen + pyridoxine 5'-phosphate(2-) ⇌ pyridoxal 5'-phosphate + hydrogen peroxide | intracellular | 1.4.3.5 | - | -
ATP:pyridoxal 5'-phosphotransferase | H(+) + pyridoxal 5'-phosphate + ADP ⇌ ATP + pyridoxal | intracellular | 2.7.1.35 | - | -
Pyridoxine:oxygen oxidoreductase (deaminating) | dioxygen + pyridoxine ⇌ hydrogen peroxide + pyridoxal | intracellular | 1.1.3.12, 1.4.3.5 | - | -
Pyridoxamine:pyruvate aminotransferase | pyruvate + pyridoxaminium(1+) ⇌ pyridoxal + L-alanine zwitterion | intracellular | 2.6.1.30 | MetaCyc_GH21_1149_MONOMER | -
Pyridoxal:NAD+ 4-oxidoreductase | H(+) + NADH(2-) + 4-pyridoxolactone ⇌ pyridoxal + NAD(+) | intracellular | 1.1.1.107 | MetaCyc_GH21_1697_MONOMER | -
NAD-dependent threonine 4-phosphate dehydrogenase | 2 H(+) + NADH(2-) + (2S)-2-amino-3-oxo-4-(phosphonatooxy)butanoate ⇌ 4-(phosphonooxy)-L-threonine + NAD(+) | intracellular | 1.1.1.262 | DND132_3373 | -
4-phospho-D-erythronate:NAD+ 2-oxidoreductase | H(+) + NADH(2-) + (R)-3-hydroxy-2-oxo-4-(phosphonatoooxy)butanoate ⇌ 4-O-phosphonato-D-erythronate(3-) + NAD(+) | intracellular | 1.1.1.290 | MetaCyc_GH21_1148_MONOMER | -
D-erythrose 4-phosphate:NAD+ oxidoreductase | H2O + D-erythrose 4-phosphate(2-) + NAD(+) ⇌ 2 H(+) + NADH(2-) + 4-O-phosphonato-D-erythronate(3-) | intracellular | 1.2.1.72 | MetaCyc_GH21_361_MONOMER | -
O-Phospho-4-hydroxy-L-threonine phospho-lyase (adding water) | H2O + 4-(phosphonooxy)-L-threonine ⇌ 4-hydroxy-L-threonine + phosphate | intracellular | 4.2.3.1 | DND132_0913 or DND132_1124 or DND132_1350 | -
O-Phospho-4-hydroxy-L-threonine:2-oxoglutarate aminotransferase | 2-oxoglutarate + 4-(phosphonooxy)-L-threonine ⇌ (R)-3-hydroxy-2-oxo-4-(phosphonatoooxy)butanoate + L-glutamate | intracellular | 2.6.1.52 | - | -
4-Pyridoxolactone lactonohydrolase | H(+) + 4-pyridoxate ⇌ 4-pyridoxolactone + H2O | intracellular | 3.1.1.27 | MetaCyc_GH21_2830_MONOMER | -
ATP:pyridoxal 5'-phosphotransferase | H(+) + pyridoxamine 5'-phosphate(1-) + ADP ⇌ ATP + pyridoxaminium(1+) | intracellular | 2.7.1.35 | - | -
ATP:pyridoxine 5'-phosphotransferase | H(+) + pyridoxine 5'-phosphate(2-) + ADP ⇌ ATP + pyridoxine | intracellular | 2.7.1.-, 2.7.1.35 | - | -

Genes: DND132_0913, DND132_1124, DND132_1350, DND132_3373, DND132_0358, MetaCyc_GH21_368_MONOMER, MetaCyc_GH21_3047_MONOMER, MetaCyc_GH21_3286_MONOMER, MetaCyc_GH21_1148_MONOMER, MetaCyc_GH21_361_MONOMER, MetaCyc_GH21_2830_MONOMER, MetaCyc_GH21_1149_MONOMER, MetaCyc_GH21_1697_MONOMER